Selenocompound metabolism in Hoylesella enoeca
Subsystem of 76123.5 (emmamglass/PATHGENN), a genome-scale metabolic model of Hoylesella enoeca. It holds 7 reactions and 17 genes.
The model file names no subsystems; reactions are grouped by the subsystem or pathway that their identifiers have in BiGG, VMH, KEGG or MetaCyc, so a group may be only a fragment of its pathway.
Gene identifiers with a prefix, such as peo:AS203_04485, appear to be sequence matches in KEGG and can belong to other species.

- 3 NADPH + Selenite + 4 H+ ⇌ 3 NADP + Selenide + 3 H2O in the cytosol. Hydrogen selenide:NADP+ oxidoreductase (EC 1.8.1.-, 1.8.1.9), encoded by peo:AS203_04485 or tnr:Thena_0898 or mye:AB431_13555 or mdx:BTO20_18380 or msp:Mspyr1_52030.
- H2O + ATP + Selenide ⇌ Selenophosphate + Phosphate + AMP + H+ in the cytosol. Selenide,Water Dikinase (EC 2.7.9.3), encoded by tni:TVNIR_2414 or bmed:GYM46_14115.
- Methylselenic acid + 2 NADPH + 3 H+ ⇌ Methaneselenol + 2 H2O + 2 NADP in the cytosol. methaneselenol:NADP+ oxidoreductase (EC 1.8.1.9), encoded by peo:AS203_04485 or tnr:Thena_0898 or mye:AB431_13555 or mdx:BTO20_18380 or msp:Mspyr1_52030.
- Selenomethionine + H2O ⇌ Methaneselenol + NH3 + 2-Oxobutyrate in the cytosol. Selenomethionine methanethiol-lyase (deaminating) (EC 4.4.1.1, 4.4.1.11), encoded by cbi:CLJ_B0032.
- Selenate + ATP ⇌ PPi + Adenylylselenate in the cytosol. ATP:selenate adenylyltransferase (EC 2.7.7.4), encoded by nde:NIDE0411 or pin:Ping_0798 or apb:SAR116_1532 or bob:GN304_01215 or alus:STSP2_00020 or kna:B0W47_02390 or fsu:Fisuc_0147.
- Selenocystathionine + H2O ⇌ NH3 + Pyruvate + Selenohomocysteine in the cytosol. Selenocystathionine L-homocysteine-lyase (deaminating) (EC 4.4.1.8), encoded by peo:AS203_08995.
- 5-Methyltetrahydropteroyltri-L-glutamate + Selenohomocysteine ⇌ Tetrahydropteroyltri-L-glutamate + Selenomethionine in the cytosol. 5-methyltetrahydropteroyltri-L-glutamate:L-selenohomocysteine Se-methyltransferase (EC 2.1.1.13, 2.1.1.14), encoded by daa:AKL17_2636.